Cardiolipin Biosynthesis CL(i-13:0/i-12:0/i-13:0/i-15:0) (SMP0057019, PW057940)

Organism: Homo sapiens
Category: Disease

Summary
Cardiolipin (CL) is an important component of the inner mitochondrial membrane where it constitutes about 20% of the total lipid composition. It is essential for the optimal function of numerous enzymes that are involved in mitochondrial energy metabolism. (Wikipedia) Cardiolipin biosynthesis occurs mainly in the mitochondria, but there also exists an alternative synthesis route for CDP-diacylglycerol that takes place in the endoplasmic reticulum. This second route may supplement this pathway. All membrane-localized enzymes are coloured dark green in the image. First, dihydroxyacetone phosphate (or glycerone phosphate) from glycolysis is used by the cytosolic enzyme glycerol-3-phosphate dehydrogenase [NAD(+)] to synthesize sn-glycerol 3-phosphate. Second, the mitochondrial outer membrane enzyme glycerol-3-phosphate acyltransferase esterifies an acyl-group to the sn-1 position of sn-glycerol 3-phosphate to form 1-acyl-sn-glycerol 3-phosphate (lysophosphatidic acid or LPA). Third, the enzyme 1-acyl-sn-glycerol-3-phosphate acyltransferase converts LPA into phosphatidic acid (PA or 1,2-diacyl-sn-glycerol 3-phosphate) by esterifying an acyl-group to the sn-2 position of the glycerol backbone. PA is then transferred to the inner mitochondrial membrane to continue cardiolipin synthesis. Fourth, magnesium-dependent phosphatidate cytidylyltransferase catalyzes the conversion of PA into CDP-diacylglycerol. Fifth, CDP-diacylglycerol--glycerol-3-phosphate 3-phosphatidyltransferase synthesizes phosphatidylglycerophosphate (PGP). Sixth, phosphatidylglycerophosphatase and protein-tyrosine phosphatase dephosphorylates PGP to form phosphatidylglycerol (PG). Last, cardiolipin synthase catalyzes the synthesis of cardiolipin by transferring a phosphatidyl group from a second CDP-diacylglycerol to PG. It requires a divalent metal cation cofactor. Newly synthesized cardiolipins undergo remodeling, a process carried out by the enzyme tafazzin. A mutated tafazzin gene disrupts this post-synthetic remodeling and causes Barth syndrome (BTHS), an X-linked human disease (PMID: 16973164). BTHS patients seem to lack acyl specificity and consequently, many potential cardiolipin species can exist (PMID: 16226238).

Reactions and transport
1. NADH + Dihydroxyacetone phosphate + Hydrogen Ion => NAD + Glycerol 3-phosphate; catalysed by Glycerol-3-phosphate dehydrogenase [NAD(+)], cytoplasmic (GPD1)
2. Isotridecanoyl-CoA + Glycerol 3-phosphate => Coenzyme A + LPA(i-13:0/0:0); catalysed by Glycerol-3-phosphate acyltransferase 1, mitochondrial (GPAM)
3. LPA(i-13:0/0:0) + Isododecanoyl-CoA => Coenzyme A + PA(i-13:0/i-12:0); catalysed by 1-acyl-sn-glycerol-3-phosphate acyltransferase epsilon (AGPAT5)
4. Cytidine triphosphate + PA(i-13:0/i-12:0) => CDP-DG(i-13:0/i-12:0) + Pyrophosphate; catalysed by Phosphatidate cytidylyltransferase 2 (CDS2); EC 2.7.7.41
5. CDP-DG(i-13:0/i-12:0) + Glycerol 3-phosphate => Cytidine monophosphate + PGP(i-13:0/i-12:0); catalysed by CDP-diacylglycerol--glycerol-3-phosphate 3-phosphatidyltransferase, mitochondrial (PGS1); EC 2.7.8.5
6. Water + PGP(i-13:0/i-12:0) => PG(i-13:0/i-12:0) + Phosphate; catalysed by Phosphatidylglycerophosphatase and protein-tyrosine phosphatase 1 (PTPMT1)
7. CDP-DG(i-13:0/i-15:0) + PG(i-13:0/i-12:0) => Cytidine monophosphate + CL(i-13:0/i-12:0/i-13:0/i-15:0); catalysed by Cardiolipin synthase (CRLS1)

Linked pathways
Glycolysis via Dihydroxyacetone phosphate

Proteins
Phosphatidate cytidylyltransferase 2 (CDS2, O95674); Cardiolipin synthase (CRLS1, Q9UJA2); CDP-diacylglycerol--glycerol-3-phosphate 3-phosphatidyltransferase, mitochondrial (PGS1, Q32NB8); Glycerol-3-phosphate acyltransferase 1, mitochondrial (GPAM, Q9HCL2); Glycerol-3-phosphate dehydrogenase [NAD(+)], cytoplasmic (GPD1, P21695); Phosphatidylglycerophosphatase and protein-tyrosine phosphatase 1 (PTPMT1, Q8WUK0); 1-acyl-sn-glycerol-3-phosphate acyltransferase epsilon (AGPAT5, Q9NUQ2)

Metabolites
CDP-DG(i-13:0/i-12:0); CDP-DG(i-13:0/i-15:0); CL(i-13:0/i-12:0/i-13:0/i-15:0); Coenzyme A; Cytidine monophosphate; Cytidine triphosphate; Dihydroxyacetone phosphate; Glycerol 3-phosphate; Hydrogen Ion; Isododecanoyl-CoA; Isotridecanoyl-CoA; LPA(i-13:0/0:0); NAD; NADH; PA(i-13:0/i-12:0); PG(i-13:0/i-12:0); PGP(i-13:0/i-12:0); Phosphate; Pyrophosphate; Water

References
PMID 16678169, PMID 21173190, PMID 22409430, PMID 18238778, PMID 16460752, PMID 24549054, PMID 7772607, PMID 14702039, PMID 17974005